# Cardiolipin Biosynthesis CL(15:0/a-17:0/20:0/a-25:0) (SMP0222673)

Organism: Homo sapiens
Category: Metabolite Pathway / Metabolic

## Description
Cardiolipin (CL) is an important component of the inner mitochondrial membrane where it constitutes about 20% of the total lipid composition. It is essential for the optimal function of numerous enzymes that are involved in mitochondrial energy metabolism (Wikipedia). Cardiolipin biosynthesis occurs mainly in the mitochondria, but there also exists an alternative synthesis route for CDP-diacylglycerol that takes place in the endoplasmic reticulum. This second route may supplement this pathway. All membrane-localized enzymes are coloured dark green in the image. First, dihydroxyacetone phosphate (or glycerone phosphate) from glycolysis is used by the cytosolic enzyme glycerol-3-phosphate dehydrogenase [NAD(+)] to synthesize sn-glycerol 3-phosphate. Second, the mitochondrial outer membrane enzyme glycerol-3-phosphate acyltransferase esterifies an acyl-group to the sn-1 position of sn-glycerol 3-phosphate to form 1-acyl-sn-glycerol 3-phosphate (lysophosphatidic acid or LPA). Third, the enzyme 1-acyl-sn-glycerol-3-phosphate acyltransferase converts LPA into phosphatidic acid (PA or 1,2-diacyl-sn-glycerol 3-phosphate) by esterifying an acyl-group to the sn-2 position of the glycerol backbone. PA is then transferred to the inner mitochondrial membrane to continue cardiolipin synthesis. Fourth, magnesium-dependent phosphatidate cytidylyltransferase catalyzes the conversion of PA into CDP-diacylglycerol. Fifth, CDP-diacylglycerol--glycerol-3-phosphate 3-phosphatidyltransferase synthesizes phosphatidylglycerophosphate (PGP). Sixth, phosphatidylglycerophosphatase and protein-tyrosine phosphatase dephosphorylates PGP to form phosphatidylglycerol (PG). Last, cardiolipin synthase catalyzes the synthesis of cardiolipin by transferring a phosphatidyl group from a second CDP-diacylglycerol to PG. It requires a divalent metal cation cofactor.

## Reactions among these elements
1. Dihydroxyacetone phosphate + NADH => Glycerol 3-phosphate + NAD; catalysed by Glycerol-3-phosphate dehydrogenase [NAD(+)], cytoplasmic (GPD1)
2. CDP-DG(15:0/15:0) + Glycerol 3-phosphate => PGP(15:0/15:0) + Cytidine monophosphate; catalysed by CDP-diacylglycerol--glycerol-3-phosphate 3-phosphatidyltransferase, mitochondrial

## Proteins
Glycerol-3-phosphate dehydrogenase [NAD(+)], cytoplasmic (GPD1, P21695); 1-Acyl-sn-glycerol-3-phosphate acyltransferase epsilon (AGPAT5, Q9NUQ2); Phosphatidate cytidylyltransferase 2 (CDS2, O95674); CDP-diacylglycerol--glycerol-3-phosphate 3-phosphatidyltransferase, mitochondrial (PGS1, Q32NB8); Phosphatidylglycerophosphatase and protein-tyrosine phosphatase 1 (PTPMT1, Q8WUK0); Cardiolipin synthase (CRLS1, Q9UJA2); Glycerol-3-phosphate acyltransferase

## Genes in the diagram
GPAM

## Metabolites
CDP-DG(15:0/15:0); Coenzyme A; Cytidine monophosphate; Cytidine triphosphate; Dihydroxyacetone phosphate; Glycerol 3-phosphate; Hydrogen Ion; LysoPA(15:0/0:0); NAD; NADH; Oleoyl-CoA; PA(15:0/15:0); PG(16:0/16:0); PGP(15:0/15:0); Phosphate; Pyrophosphate; Tetradecanoyl-CoA ; Water

## References
PMID 16678169, PMID 21173190, PMID 22409430, PMID 18238778, PMID 16460752, PMID 24549054, PMID 7772607, PMID 14702039, PMID 17974005